One subsystem of filtered-Reactions.tbl (DriesClose/Validation-PaRMMoSaHN), a genome-scale metabolic model of an organism or community that the file does not name: 22 reactions and 6 genes.

1. Glycerol:NAD+ oxidoreductase, EC 1.1.1.1
   NAD + Glycerol <-> H+ + NADH + D-Glyceraldehyde  (cytosol)
   Genes: KDHFCO_01455 or KDHFCO_01865 or KDHFCO_06540 or KDHFCO_10675 or KDHFCO_12640

2. Glycerol:NADP+ oxidoreductase, EC 1.1.1.21, 1.1.1.139
   NADP + Glycerol <-> H+ + NADPH + D-Glyceraldehyde  (cytosol)
   Genes: KDHFCO_01455 or KDHFCO_01865 or KDHFCO_06540 or KDHFCO_10675 or KDHFCO_12640

3. Xylitol:NADP+ oxidoreductase, EC 1.1.1.21, 1.1.1.139
   NADP + Xylitol <-> H+ + NADPH + Xylose  (cytosol)
   Genes: KDHFCO_01455 or KDHFCO_01865 or KDHFCO_06540 or KDHFCO_10675

4. L-Arabitol:NAD+ 1-oxidoreductase, EC 1.1.1.21, 1.1.1.139
   NAD + L-Lyxitol <-> H+ + NADH + L-Arabinose  (cytosol)
   Genes: KDHFCO_01455 or KDHFCO_01865 or KDHFCO_06540 or KDHFCO_10675

5. L-Arabitol:NADP+ 1-oxidoreductase, EC 1.1.1.21, 1.1.1.139
   NADP + L-Lyxitol <-> H+ + NADPH + L-Arabinose  (cytosol)
   Genes: KDHFCO_01455 or KDHFCO_01865 or KDHFCO_06540 or KDHFCO_10675

6. D-Glucitol:NADP+ 1-oxidoreductase, EC 1.1.1.21, 1.1.1.139
   NADP + Sorbitol <-> H+ + D-Glucose + NADPH  (cytosol)
   Genes: KDHFCO_01455 or KDHFCO_01865 or KDHFCO_06540 or KDHFCO_10675

7. Lactaldehyde:NAD+ 1-oxidoreductase, EC 1.1.1.21, 1.1.1.139
   NAD + Lactaldehyde <-> H+ + NADH + 2-Oxopropanal  (cytosol)
   Genes: KDHFCO_01455 or KDHFCO_01865 or KDHFCO_06540 or KDHFCO_10675

8. (R)-Lactaldehyde:NAD+ oxidoreductase, EC 1.1.1.21, 1.1.1.139
   NAD + D-Lactaldehyde <-> H+ + NADH + 2-Oxopropanal  (cytosol)
   Genes: KDHFCO_01455 or KDHFCO_01865 or KDHFCO_06540 or KDHFCO_10675

9. Alditol:NAD+ 1-oxidoreductase, EC 1.1.1.21, 1.1.1.139
   NAD + Alditol <-> H+ + NADH + Aldose  (cytosol)
   Genes: KDHFCO_01455 or KDHFCO_01865 or KDHFCO_06540 or KDHFCO_10675

10. Alditol:NADP+ 1-oxidoreductase, EC 1.1.1.21, 1.1.1.139
   NADP + Alditol <-> H+ + NADPH + Aldose  (cytosol)
   Genes: KDHFCO_01455 or KDHFCO_01865 or KDHFCO_06540 or KDHFCO_10675

11. galactitol:NAD+ 1-oxidoreductase, EC 1.1.1.21, 1.1.1.139
   H+ + NADH + Galactose <-> NAD + Dulcose  (cytosol)
   Genes: KDHFCO_01455 or KDHFCO_01865 or KDHFCO_06540 or KDHFCO_10675

12. galactitol:NADP+ 1-oxidoreductase, EC 1.1.1.21, 1.1.1.139
   H+ + NADPH + Galactose <-> NADP + Dulcose  (cytosol)
   Genes: KDHFCO_01455 or KDHFCO_01865 or KDHFCO_06540 or KDHFCO_10675

13. galactitol:NAD+ 1-oxidoreductase, EC 1.1.1.21, 1.1.1.139
   H+ + NADH + beta D-Galactose <-> NAD + Dulcose  (cytosol)
   Genes: KDHFCO_01455 or KDHFCO_01865 or KDHFCO_06540 or KDHFCO_10675

14. galactitol:NADP+ 1-oxidoreductase, EC 1.1.1.21, 1.1.1.139
   H+ + NADPH + beta D-Galactose <-> NADP + Dulcose  (cytosol)
   Genes: KDHFCO_01455 or KDHFCO_01865 or KDHFCO_06540 or KDHFCO_10675

15. xylitol:NADP+ oxidoreductase, EC 1.1.1.21, 1.1.1.139
   NADP + Xylitol <-> H+ + NADPH + alpha-D-Xylose  (cytosol)
   Genes: KDHFCO_01455 or KDHFCO_01865 or KDHFCO_06540 or KDHFCO_10675

16. xylitol:NADP+ oxidoreductase, EC 1.1.1.21, 1.1.1.139
   NADP + Xylitol <-> H+ + NADPH + beta-D-Xylose  (cytosol)
   Genes: KDHFCO_01455 or KDHFCO_01865 or KDHFCO_06540 or KDHFCO_10675

17. L-Arabitol:NAD+ 1-oxidoreductase, EC 1.1.1.21, 1.1.1.139
   NAD + L-Lyxitol <-> H+ + NADH + beta-L-Arabinose  (cytosol)
   Genes: KDHFCO_01455 or KDHFCO_01865 or KDHFCO_06540 or KDHFCO_10675

18. L-Arabitol:NADP+ 1-oxidoreductase, EC 1.1.1.21, 1.1.1.139
   NADP + L-Lyxitol <-> H+ + NADPH + beta-L-Arabinose  (cytosol)
   Genes: KDHFCO_01455 or KDHFCO_01865 or KDHFCO_06540 or KDHFCO_10675

19. L-Arabitol:NAD+ 1-oxidoreductase, EC 1.1.1.21, 1.1.1.139
   NAD + L-Lyxitol <-> H+ + NADH + alpha-L-Arabinose  (cytosol)
   Genes: KDHFCO_01455 or KDHFCO_01865 or KDHFCO_06540 or KDHFCO_10675

20. L-Arabitol:NADP+ 1-oxidoreductase, EC 1.1.1.21, 1.1.1.139
   NADP + L-Lyxitol <-> H+ + NADPH + alpha-L-Arabinose  (cytosol)
   Genes: KDHFCO_01455 or KDHFCO_01865 or KDHFCO_06540 or KDHFCO_10675

21. Propane-1,2-diol:NAD+ 1-oxidoreductase, EC 1.1.1.21, 1.1.1.139
   NADP + (2S)-propane-1,2-diol <-> H+ + NADPH + L-Lactaldehyde  (cytosol)
   Genes: KDHFCO_01455 or KDHFCO_01865 or KDHFCO_06540 or KDHFCO_10325 or KDHFCO_10675

22. Propane-1,2-diol:NAD+ 1-oxidoreductase, EC 1.1.1.21, 1.1.1.139
   NADP + (R)-1,2-Propanediol <-> H+ + NADPH + D-Lactaldehyde  (cytosol)
   Genes: KDHFCO_01455 or KDHFCO_01865 or KDHFCO_06540 or KDHFCO_10675

Subsystem: D-arabinose degradation V